A KEGG organism pathway
Organism: Brucella sp. JSBI001 (Prokaryotes > Bacteria > Alphaproteobacteria > Brucella)
Projected from a reference pathway through KEGG orthologs, so not all of it need apply to this organism.
Only part of this genome's gene assignments is listed here.

[Reaction sequence 1]
1) L-Serine <=> O-Acetyl-L-serine. L-Serine + Acetyl-CoA <=> O-Acetyl-L-serine + CoA (R00586, EC 2.3.1.30). Catalysed by serine O-acetyltransferase: cysE (LJ361_16765).
2) O-Acetyl-L-serine + Hydrogen sulfide => L-Cysteine. O-Acetyl-L-serine + Hydrogen sulfide <=> L-Cysteine + Acetate (R00897, EC 2.5.1.47). Catalysed by cysteine synthase: cysK (LJ361_21570).

[Reaction sequence 2 (genes listed for only part of it)]
1) L-Methionine => S-Adenosyl-L-methionine. Orthophosphate + Diphosphate + S-Adenosyl-L-methionine <=> ATP + L-Methionine + H2O (R00177, EC 2.5.1.6). Catalysed by S-adenosylmethionine synthetase: metK (LJ361_22785).
2) S-Adenosyl-L-methionine => S-Adenosyl-L-homocysteine. Reaction R04858.
3) S-Adenosyl-L-homocysteine => L-Homocysteine. S-Adenosyl-L-homocysteine + H2O <=> Adenosine + L-Homocysteine (R00192, EC 3.13.2.1). Catalysed by adenosylhomocysteinase: ahcY (LJ361_22445).
4) L-Serine + L-Homocysteine => L-Cystathionine. Reaction R01290.

[Further reactions]
* 5-Methylthio-D-ribose => S-Methyl-5-thio-D-ribose 1-phosphate. ATP + 5-Methylthio-D-ribose <=> ADP + S-Methyl-5-thio-D-ribose 1-phosphate (R04143, EC 2.7.1.100). Catalysed by 5-methylthioribose kinase: mtnK (LJ361_10815).
* 5'-Methylthioadenosine => S-Methyl-5-thio-D-ribose 1-phosphate. 5'-Methylthioadenosine + Orthophosphate <=> Adenine + S-Methyl-5-thio-D-ribose 1-phosphate (R01402, EC 2.4.2.28). Catalysed by purine-nucleoside/S-methyl-5'-thioadenosine phosphorylase / adenosine deaminase: pgeF (LJ361_18125).
* S-Methyl-5-thio-D-ribose 1-phosphate <=> S-Methyl-5-thio-D-ribulose 1-phosphate (R04420, EC 5.3.1.23). Catalysed by methylthioribose-1-phosphate isomerase: mtnA (LJ361_10820).
* L-Homoserine <=> O-Succinyl-L-homoserine. Succinyl-CoA + L-Homoserine <=> CoA + O-Succinyl-L-homoserine (R01777, EC 2.3.1.46). Catalysed by homoserine O-succinyltransferase/O-acetyltransferase: metA (LJ361_06750).
* L-Homocysteine => L-Methionine. 5-Methyltetrahydrofolate + L-Homocysteine <=> Tetrahydrofolate + L-Methionine (R00946, EC 2.1.1.13). Catalysed by 5-methyltetrahydrofolate--homocysteine methyltransferase: metH (LJ361_01010).
* L-Homoserine => O-Acetyl-L-homoserine. Acetyl-CoA + L-Homoserine <=> CoA + O-Acetyl-L-homoserine (R01776, EC 2.3.1.31). Catalysed by homoserine O-succinyltransferase/O-acetyltransferase: metA.
* 2-Oxobutanoate <=> (S)-2-Aminobutanoate. (S)-2-Aminobutanoate + 2-Oxoglutarate <=> 2-Oxobutanoate + L-Glutamate (R10991, EC 2.6.1.42). Catalysed by branched-chain amino acid aminotransferase: LJ361_14645.
* O-Succinyl-L-homoserine => L-Homocysteine. O-Succinyl-L-homoserine + Hydrogen sulfide <=> L-Homocysteine + Succinate (R01288, EC 2.5.1.-). Catalysed by O-succinylhomoserine sulfhydrylase: LJ361_01760.
* 3-Sulfino-L-alanine => 3-Sulfinylpyruvate. 3-Sulfino-L-alanine + 2-Oxoglutarate <=> 3-Sulfinylpyruvate + L-Glutamate (R02619, EC 2.6.1.1). Catalysed by aspartate aminotransferase: LJ361_13375.
* Mercaptopyruvate => Pyruvate. Mercaptopyruvate + Thioredoxin <=> Hydrogen sulfide + Pyruvate + Thioredoxin disulfide (R03105, EC 2.8.1.2). Catalysed by thiosulfate/3-mercaptopyruvate sulfurtransferase: sseA (LJ361_15675).
* L-Cysteine <=> Mercaptopyruvate. L-Cysteine + 2-Oxoglutarate <=> Mercaptopyruvate + Glutamate (R00896, EC 2.6.1.1). Catalysed by aspartate aminotransferase: LJ361_13375.
* L-Cysteate <=> 3-Sulfopyruvate. L-Cysteate + 2-Oxoglutarate <=> 3-Sulfopyruvate + L-Glutamate (R02433, EC 2.6.1.1). Catalysed by aspartate aminotransferase: LJ361_13375.
* O-Phospho-L-serine <=> 3-Phosphonooxypyruvate. O-Phospho-L-serine + 2-Oxoglutarate <=> 3-Phosphonooxypyruvate + L-Glutamate (R04173, EC 2.6.1.52). Catalysed by phosphoserine aminotransferase: LJ361_20515.
* 3-Phosphonooxypyruvate <=> 3-Phospho-D-glycerate. 3-Phospho-D-glycerate + NAD+ <=> 3-Phosphonooxypyruvate + NADH + H+ (R01513, EC 1.1.1.95). Catalysed by D-3-phosphoglycerate dehydrogenase / 2-oxoglutarate reductase: serA (LJ361_20510).
* O-Phospho-L-serine => L-Cysteine. O-Phospho-L-serine + Hydrogen sulfide <=> L-Cysteine + Orthophosphate (R07274, EC 2.5.1.47). Catalysed by cysteine synthase: cysK.
* (2R)-3-Sulfolactate <=> 3-Sulfopyruvate. (2R)-3-Sulfolactate + NAD+ <=> 3-Sulfopyruvate + NADH + H+ (R07136, EC 1.1.1.37). Catalysed by malate dehydrogenase: mdh (LJ361_21995).

This pathway is Cysteine and methionine metabolism - Brucella sp. JSBI001.
KEGG pathway bruc00270
Class: Metabolism > Amino acid metabolism

[Modules complete in this genome]
* Cysteine biosynthesis, serine => cysteine (M00021)
